Glycerophospholipid metabolism in Caecibacter massiliensis Marseille P2974
Subsystem of EMBL GEMs Caecibacter massiliensis Marseille P2974, a genome-scale metabolic model of Caecibacter massiliensis Marseille P2974. It holds 110 reactions and 11 genes.
The model file names no subsystems; reactions are grouped by the subsystem or pathway that their identifiers have in BiGG, VMH, KEGG or MetaCyc, so a group may be only a fragment of its pathway.

1. Acyl-(acyl carrier protein):phosphate acyltransferase (C12:0) (ACPPAT120)
   Dodecanoyl-ACP (n-C12:0ACP) + H+ + Phosphate => Acyl carrier protein + Dodecanoly-phosphate (n-C12:0)  (cytosol)
   Genes: WP_075582019.1

2. Acyl-phosphate:glycerol-3-phosphate acyltransferase (C12:0) (APG3PAT120)
   Dodecanoly-phosphate (n-C12:0) + Glycerol 3-phosphate => 1-dodecanoyl-sn-glycerol 3-phosphate + H+ + Phosphate  (cytosol)
   Genes: WP_059075564.1

3. 1-tetradecanoyl-sn-glycerol 3-phosphate O-acyltransferase (n-C12:0) (AGPAT120), EC 2.3.1.51
   1-dodecanoyl-sn-glycerol 3-phosphate + Dodecanoyl-ACP (n-C12:0ACP) => Acyl carrier protein + 1,2-didodecanoyl-sn-glycerol 3-phosphate  (cytosol)

4. CDP-diacylglycerol synthetase (n-C12:0) (DASYN120), EC 2.7.7.41
   CTP + H+ + 1,2-didodecanoyl-sn-glycerol 3-phosphate => CDP-1,2-didodecanoylglycerol + Diphosphate  (cytosol)
   Genes: WP_075581093.1 or WP_075582495.1

5. Phosphatidylglycerol synthase (n-C12:0) (PGSA120), EC 2.7.8.5
   CDP-1,2-didodecanoylglycerol + Glycerol 3-phosphate => CMP + H+ + Phosphatidylglycerophosphate (didodecanoyl, n-C12:0)  (cytosol)

6. Phosphatidylglycerol phosphate phosphatase (n-C14:0) (PGPP120), EC 3.1.3.27
   H2O + Phosphatidylglycerophosphate (didodecanoyl, n-C12:0) => Phosphatidylglycerol (didodecanoyl, n-C12:0) + Phosphate  (cytosol)

7. Phosphatidylserine syntase (n-C12:0) (PSSA120), EC 2.7.8.8
   CDP-1,2-didodecanoylglycerol + L-Serine => CMP + H+ + Phosphatidylserine (didodecanoyl, n-C12:0)  (cytosol)
   Genes: WP_059076664.1

8. Phosphatidylserine decarboxylase (n-C12:0) (PSD120), EC 4.1.1.65
   H+ + Phosphatidylserine (didodecanoyl, n-C12:0) => CO2 + Phosphatidylethanolamine (didodecanoyl, n-C12:0)  (cytosol)
   Genes: WP_075581957.1

9. Acyl-(acyl carrier protein):phosphate acyltransferase (C14:0) (ACPPAT140)
   H+ + Myristoyl-ACP (n-C14:0ACP) + Phosphate => Acyl carrier protein + Tetradecanoyl-phosphate (n-C14:0)  (cytosol)
   Genes: WP_075582019.1

10. Acyl-phosphate:glycerol-3-phosphate acyltransferase (C14:0) (APG3PAT140)
   Glycerol 3-phosphate + Tetradecanoyl-phosphate (n-C14:0) => 1-tetradecanoyl-sn-glycerol 3-phosphate + H+ + Phosphate  (cytosol)
   Genes: WP_059075564.1

11. 1-tetradecanoyl-sn-glycerol 3-phosphate O-acyltransferase (n-C14:0) (AGPAT140), EC 2.3.1.51
   1-tetradecanoyl-sn-glycerol 3-phosphate + Myristoyl-ACP (n-C14:0ACP) => Acyl carrier protein + 1,2-ditetradecanoyl-sn-glycerol 3-phosphate  (cytosol)

12. CDP-diacylglycerol synthetase (n-C14:0) (DASYN140), EC 2.7.7.41
   CTP + H+ + 1,2-ditetradecanoyl-sn-glycerol 3-phosphate => CDP-1,2-ditetradecanoylglycerol + Diphosphate  (cytosol)
   Genes: WP_075581093.1 or WP_075582495.1

13. Phosphatidylglycerol synthase (n-C14:0) (PGSA140)
   CDP-1,2-ditetradecanoylglycerol + Glycerol 3-phosphate => CMP + H+ + Phosphatidylglycerophosphate (ditetradecanoyl, n-C14:0)  (cytosol)

14. Phosphatidylglycerol phosphate phosphatase (n-C14:0) (PGPP140)
   H2O + Phosphatidylglycerophosphate (ditetradecanoyl, n-C14:0) => Phosphatidylglycerol (ditetradecanoyl, n-C14:0) + Phosphate  (cytosol)

15. Phosphatidylserine syntase (n-C14:0) (PSSA140)
   CDP-1,2-ditetradecanoylglycerol + L-Serine => CMP + H+ + Phosphatidylserine (ditetradecanoyl, n-C14:0)  (cytosol)
   Genes: WP_059076664.1

16. Phosphatidylserine decarboxylase (n-C14:0) (PSD140)
   H+ + Phosphatidylserine (ditetradecanoyl, n-C14:0) => CO2 + Phosphatidylethanolamine (ditetradecanoyl, n-C14:0)  (cytosol)
   Genes: WP_075581957.1

17. Acyl-(acyl carrier protein):phosphate acyltransferase (C14:1) (ACPPAT141)
   H+ + Phosphate + Cis-tetradec-7-enoyl-[acyl-carrier protein] (n-C14:1) => Acyl carrier protein + Tetradecanoyl-phosphate (n-C14:1)  (cytosol)
   Genes: WP_075582019.1

18. Acyl-phosphate:glycerol-3-phosphate acyltransferase (C14:1) (APG3PAT141)
   Glycerol 3-phosphate + Tetradecanoyl-phosphate (n-C14:1) => 1-tetradec-7-enoyl-sn-glycerol 3-phosphate + H+ + Phosphate  (cytosol)
   Genes: WP_059075564.1

19. 1-tetradec-7-enoyl-sn-glycerol 3-phosphate O-acyltransferase (n-C14:1) (AGPAT141), EC 2.3.1.51
   1-tetradec-7-enoyl-sn-glycerol 3-phosphate + Cis-tetradec-7-enoyl-[acyl-carrier protein] (n-C14:1) => Acyl carrier protein + 1,2-ditetradec-7-enoyl-sn-glycerol 3-phosphate  (cytosol)

20. CDP-diacylglycerol synthetase (n-C14:1) (DASYN141), EC 2.7.7.41
   CTP + H+ + 1,2-ditetradec-7-enoyl-sn-glycerol 3-phosphate => CDP-1,2-ditetradec-7-enoylglycerol + Diphosphate  (cytosol)
   Genes: WP_075581093.1

21. Phosphatidylglycerol synthase (n-C14:1) (PGSA141)
   CDP-1,2-ditetradec-7-enoylglycerol + Glycerol 3-phosphate => CMP + H+ + Phosphatidylglycerophosphate (ditetradec-7-enoyl, n-C14:1)  (cytosol)

22. Phosphatidylglycerol phosphate phosphatase (n-C14:1) (PGPP141)
   H2O + Phosphatidylglycerophosphate (ditetradec-7-enoyl, n-C14:1) => Phosphatidylglycerol (ditetradec-7-enoyl, n-C14:1) + Phosphate  (cytosol)

23. Phosphatidylserine syntase (n-C14:1) (PSSA141)
   CDP-1,2-ditetradec-7-enoylglycerol + L-Serine => CMP + H+ + Phosphatidylserine (ditetradec-7-enoyl, n-C14:1)  (cytosol)
   Genes: WP_059076664.1

24. Phosphatidylserine decarboxylase (n-C14:1) (PSD141)
   H+ + Phosphatidylserine (ditetradec-7-enoyl, n-C14:1) => CO2 + Phosphatidylethanolamine (ditetradec-7-enoyl, n-C14:1)  (cytosol)
   Genes: WP_075581957.1

25. Acyl-(acyl carrier protein):phosphate acyltransferase (C16:0) (ACPPAT160)
   H+ + Palmitoyl-ACP (n-C16:0ACP) + Phosphate => Acyl carrier protein + Hexadecanoyl-phosphate (n-C16:0)  (cytosol)
   Genes: WP_075582019.1

26. Acyl-phosphate:glycerol-3-phosphate acyltransferase (C16:0) (APG3PAT160)
   Glycerol 3-phosphate + Hexadecanoyl-phosphate (n-C16:0) => 1-hexadecanoyl-sn-glycerol 3-phosphate + H+ + Phosphate  (cytosol)
   Genes: WP_059075564.1

27. 1-hexadecanoyl-sn-glycerol 3-phosphate O-acyltransferase (n-C16:0) (AGPAT160), EC 2.3.1.51
   1-hexadecanoyl-sn-glycerol 3-phosphate + Palmitoyl-ACP (n-C16:0ACP) => Acyl carrier protein + 1,2-dihexadecanoyl-sn-glycerol 3-phosphate  (cytosol)
   Genes: WP_075581451.1

28. CDP-diacylglycerol synthetase (n-C16:0) (DASYN160), EC 2.7.7.41
   CTP + H+ + 1,2-dihexadecanoyl-sn-glycerol 3-phosphate => CDP-1,2-dihexadecanoylglycerol + Diphosphate  (cytosol)
   Genes: WP_075581093.1 or WP_075582495.1

29. Phosphatidylglycerol synthase (n-C16:0) (PGSA160), EC 2.7.8.5
   CDP-1,2-dihexadecanoylglycerol + Glycerol 3-phosphate => CMP + H+ + Phosphatidylglycerophosphate (dihexadecanoyl, n-C16:0)  (cytosol)

30. Phosphatidylglycerol phosphate phosphatase (n-C16:0) (PGPP160), EC 3.1.3.27
   H2O + Phosphatidylglycerophosphate (dihexadecanoyl, n-C16:0) => Phosphatidylglycerol (dihexadecanoyl, n-C16:0) + Phosphate  (cytosol)

31. Phosphatidylserine syntase (n-C16:0) (PSSA160), EC 2.7.8.8
   CDP-1,2-dihexadecanoylglycerol + L-Serine => CMP + H+ + Phosphatidylserine (dihexadecanoyl, n-C16:0)  (cytosol)
   Genes: WP_059076664.1

32. Phosphatidylserine decarboxylase (n-C16:0) (PSD160), EC 4.1.1.65
   H+ + Phosphatidylserine (dihexadecanoyl, n-C16:0) => CO2 + Phosphatidylethanolamine (dihexadecanoyl, n-C16:0)  (cytosol)
   Genes: WP_075581957.1

33. Acyl-(acyl carrier protein):phosphate acyltransferase (C16:1) (ACPPAT161)
   H+ + Cis-hexadec-9-enoyl-[acyl-carrier protein] (n-C16:1) + Phosphate => Acyl carrier protein + Hexadecanoyl-phosphate (n-C16:1)  (cytosol)
   Genes: WP_075582019.1

34. Acyl-phosphate:glycerol-3-phosphate acyltransferase (C16:1) (APG3PAT161)
   Glycerol 3-phosphate + Hexadecanoyl-phosphate (n-C16:1) => 1-hexadec-9-enoyl-sn-glycerol 3-phosphate + H+ + Phosphate  (cytosol)
   Genes: WP_059075564.1

35. 1-hexadec-7-enoyl-sn-glycerol 3-phosphate O-acyltransferase (n-C16:1) (AGPAT161), EC 2.3.1.51
   1-hexadec-9-enoyl-sn-glycerol 3-phosphate + Cis-hexadec-9-enoyl-[acyl-carrier protein] (n-C16:1) => Acyl carrier protein + 1,2-dihexadec-9-enoyl-sn-glycerol 3-phosphate  (cytosol)
   Genes: WP_075581451.1

36. CDP-diacylglycerol synthetase (n-C16:1) (DASYN161), EC 2.7.7.41
   CTP + H+ + 1,2-dihexadec-9-enoyl-sn-glycerol 3-phosphate => CDP-1,2-dihexadec-9-enoylglycerol + Diphosphate  (cytosol)
   Genes: WP_075581093.1 or WP_075582495.1

37. Phosphatidylglycerol synthase (n-C16:1) (PGSA161), EC 2.7.8.5
   CDP-1,2-dihexadec-9-enoylglycerol + Glycerol 3-phosphate => CMP + H+ + Phosphatidylglycerophosphate (dihexadec-9-enoyl, n-C16:1)  (cytosol)

38. Phosphatidylglycerol phosphate phosphatase (n-C16:1) (PGPP161), EC 3.1.3.27
   H2O + Phosphatidylglycerophosphate (dihexadec-9-enoyl, n-C16:1) => Phosphatidylglycerol (dihexadec-9-enoyl, n-C16:1) + Phosphate  (cytosol)

39. Phosphatidylserine syntase (n-C16:1) (PSSA161), EC 2.7.8.8
   CDP-1,2-dihexadec-9-enoylglycerol + L-Serine => CMP + H+ + Phosphatidylserine (dihexadec-9-enoyl, n-C16:1)  (cytosol)
   Genes: WP_059076664.1

40. Phosphatidylserine decarboxylase (n-C16:1) (PSD161), EC 4.1.1.65
   H+ + Phosphatidylserine (dihexadec-9-enoyl, n-C16:1) => CO2 + Phosphatidylethanolamine (dihexadec-9enoyl, n-C16:1)  (cytosol)
   Genes: WP_075581957.1

41. Acyl-(acyl carrier protein):phosphate acyltransferase (C18:0) (ACPPAT180)
   H+ + Octadecanoyl-ACP (n-C18:0ACP) + Phosphate => Acyl carrier protein + Octadecanoyl-phosphate (n-C18:0)  (cytosol)
   Genes: WP_075582019.1

42. Acyl-phosphate:glycerol-3-phosphate acyltransferase (C18:0) (APG3PAT180)
   Glycerol 3-phosphate + Octadecanoyl-phosphate (n-C18:0) => 1-octadecanoyl-sn-glycerol 3-phosphate + H+ + Phosphate  (cytosol)
   Genes: WP_059075564.1

43. 1-octadecanoyl-sn-glycerol 3-phosphate O-acyltransferase (n-C18:0) (AGPAT180), EC 2.3.1.51
   1-octadecanoyl-sn-glycerol 3-phosphate + Octadecanoyl-ACP (n-C18:0ACP) => Acyl carrier protein + 1,2-dioctadecanoyl-sn-glycerol 3-phosphate  (cytosol)
   Genes: WP_075581451.1

44. CDP-diacylglycerol synthetase (n-C18:0) (DASYN180), EC 2.7.7.41
   CTP + H+ + 1,2-dioctadecanoyl-sn-glycerol 3-phosphate => CDP-1,2-dioctadecanoylglycerol + Diphosphate  (cytosol)
   Genes: WP_075581093.1 or WP_075582495.1

45. Phosphatidylglycerol synthase (n-C18:0) (PGSA180), EC 2.7.8.5
   CDP-1,2-dioctadecanoylglycerol + Glycerol 3-phosphate => CMP + H+ + Phosphatidylglycerophosphate (dioctadecanoyl, n-C18:0)  (cytosol)

46. Phosphatidylglycerol phosphate phosphatase (n-C18:0) (PGPP180), EC 3.1.3.27
   H2O + Phosphatidylglycerophosphate (dioctadecanoyl, n-C18:0) => Phosphatidylglycerol (dioctadecanoyl, n-C18:0) + Phosphate  (cytosol)

47. Phosphatidylserine syntase (n-C18:0) (PSSA180), EC 2.7.8.8
   CDP-1,2-dioctadecanoylglycerol + L-Serine => CMP + H+ + Phosphatidylserine (dioctadecanoyl, n-C18:0)  (cytosol)
   Genes: WP_059076664.1

48. Phosphatidylserine decarboxylase (n-C18:0) (PSD180), EC 4.1.1.65
   H+ + Phosphatidylserine (dioctadecanoyl, n-C18:0) => CO2 + Phosphatidylethanolamine (dioctadecanoyl, n-C18:0)  (cytosol)
   Genes: WP_075581957.1

49. Acyl-(acyl carrier protein):phosphate acyltransferase (C18:1) (ACPPAT181)
   H+ + Cis-octadec-11-enoyl-[acyl-carrier protein] (n-C18:1) + Phosphate => Acyl carrier protein + Octadecanoyl-phosphate (n-C18:1)  (cytosol)
   Genes: WP_075582019.1

50. Acyl-phosphate:glycerol-3-phosphate acyltransferase (C18:1) (APG3PAT181)
   Glycerol 3-phosphate + Octadecanoyl-phosphate (n-C18:1) => 1-octadec-11-enoyl-sn-glycerol 3-phosphate + H+ + Phosphate  (cytosol)
   Genes: WP_059075564.1

51. 1-octadec-7-enoyl-sn-glycerol 3-phosphate O-acyltransferase (n-C18:1) (AGPAT181), EC 2.3.1.51
   1-octadec-11-enoyl-sn-glycerol 3-phosphate + Cis-octadec-11-enoyl-[acyl-carrier protein] (n-C18:1) => Acyl carrier protein + 1,2-dioctadec-11-enoyl-sn-glycerol 3-phosphate  (cytosol)
   Genes: WP_075581451.1

52. CDP-diacylglycerol synthetase (n-C18:1) (DASYN181), EC 2.7.7.41
   CTP + H+ + 1,2-dioctadec-11-enoyl-sn-glycerol 3-phosphate => CDP-1,2-dioctadec-11-enoylglycerol + Diphosphate  (cytosol)
   Genes: WP_075581093.1 or WP_075582495.1

53. Phosphatidylglycerol synthase (n-C18:1) (PGSA181), EC 2.7.8.5
   CDP-1,2-dioctadec-11-enoylglycerol + Glycerol 3-phosphate => CMP + H+ + Phosphatidylglycerophosphate (dioctadec-11-enoyl, n-C18:1)  (cytosol)

54. Phosphatidylglycerol phosphate phosphatase (n-C18:1) (PGPP181), EC 3.1.3.27
   H2O + Phosphatidylglycerophosphate (dioctadec-11-enoyl, n-C18:1) => Phosphatidylglycerol (dioctadec-11-enoyl, n-C18:1) + Phosphate  (cytosol)

55. Phosphatidylserine syntase (n-C18:1) (PSSA181), EC 2.7.8.8
   CDP-1,2-dioctadec-11-enoylglycerol + L-Serine => CMP + H+ + Phosphatidylserine (dioctadec-11-enoyl, n-C18:1)  (cytosol)
   Genes: WP_059076664.1

56. Phosphatidylserine decarboxylase (n-C18:1) (PSD181), EC 4.1.1.65
   H+ + Phosphatidylserine (dioctadec-11-enoyl, n-C18:1) => CO2 + Phosphatidylethanolamine (dioctadec-11-enoyl, n-C18:1)  (cytosol)
   Genes: WP_075581957.1

57. Aldose reductase (acetol) (ALR4x)
   Acetol + H+ + Nicotinamide adenine dinucleotide - reduced => (R)-Propane-1,2-diol + Nicotinamide adenine dinucleotide  (cytosol)
   Genes: WP_075582025.1

58. Diacylglycerol kinase (n-C18:1) (DAGK181)
   1,2-Diacyl-sn-glycerol (dioctadec-11-enoyl, n-C18:1) + ATP => ADP + H+ + 1,2-dioctadec-11-enoyl-sn-glycerol 3-phosphate  (cytosol)

59. Glycerol-3-phosphate acyltransferase (C12:0) (G3PAT120), EC 2.3.1.15
   Dodecanoyl-ACP (n-C12:0ACP) + Glycerol 3-phosphate => 1-dodecanoyl-sn-glycerol 3-phosphate + Acyl carrier protein  (cytosol)
   Genes: WP_075582019.1

60. Glycerol-3-phosphate acyltransferase (C14:0) (G3PAT140), EC 2.3.1.15
   Glycerol 3-phosphate + Myristoyl-ACP (n-C14:0ACP) => 1-tetradecanoyl-sn-glycerol 3-phosphate + Acyl carrier protein  (cytosol)
   Genes: WP_075582019.1

61. Glycerol-3-phosphate acyltransferase (C16:0) (G3PAT160), EC 2.3.1.15
   Glycerol 3-phosphate + Palmitoyl-ACP (n-C16:0ACP) => 1-hexadecanoyl-sn-glycerol 3-phosphate + Acyl carrier protein  (cytosol)
   Genes: WP_059075564.1 or WP_075582019.1

62. Glycerol-3-phosphate acyltransferase (C16:1) (G3PAT161), EC 2.3.1.15
   Glycerol 3-phosphate + Cis-hexadec-9-enoyl-[acyl-carrier protein] (n-C16:1) => 1-hexadec-9-enoyl-sn-glycerol 3-phosphate + Acyl carrier protein  (cytosol)
   Genes: WP_059075564.1 or WP_075582019.1

63. Glycerol-3-phosphate acyltransferase (C18:0) (G3PAT180), EC 2.3.1.15
   Glycerol 3-phosphate + Octadecanoyl-ACP (n-C18:0ACP) => 1-octadecanoyl-sn-glycerol 3-phosphate + Acyl carrier protein  (cytosol)
   Genes: WP_059075564.1 or WP_075582019.1

64. Glycerol-3-phosphate acyltransferase (C18:1) (G3PAT181), EC 2.3.1.15
   Glycerol 3-phosphate + Cis-octadec-11-enoyl-[acyl-carrier protein] (n-C18:1) => 1-octadec-11-enoyl-sn-glycerol 3-phosphate + Acyl carrier protein  (cytosol)
   Genes: WP_059075564.1 or WP_075582019.1

65. Glycerol-3-phosphate dehydrogenase (NAD) (G3PD1), EC 1.1.1.94
   Glycerol 3-phosphate + Nicotinamide adenine dinucleotide <=> Dihydroxyacetone phosphate + H+ + Nicotinamide adenine dinucleotide - reduced  (cytosol)
   Genes: WP_059076216.1 or WP_075581823.1

66. Phosphatidate phosphatase (periplasmic, n-C18:1) (PAPA181pp)
   H2O + 1,2-dioctadec-11-enoyl-sn-glycerol 3-phosphate => 1,2-Diacyl-sn-glycerol (dioctadec-11-enoyl, n-C18:1) + Phosphate  (periplasm)

67. Phospholipase A2 (phosphatidate, n-C12:0) (periplasm) (PLIPA2A120pp), EC 3.1.1.4
   H2O + 1,2-didodecanoyl-sn-glycerol 3-phosphate => 1-dodecanoyl-sn-glycerol 3-phosphate + Dodecanoate (n-C12:0) + H+  (periplasm)

68. Lysophospholipase L1 (2-acylglycerophosphotidate, n-C12:0) (periplasm) (LPLIPAL1A120pp), EC 3.1.1.5
   1-dodecanoyl-sn-glycerol 3-phosphate + H2O => Dodecanoate (n-C12:0) + Glycerol 3-phosphate + H+  (periplasm)
   Genes: WP_059075677.1

69. Phospholipase A2 (phosphatidate, n-C14:0) (periplasm) (PLIPA2A140pp), EC 3.1.1.4
   H2O + 1,2-ditetradecanoyl-sn-glycerol 3-phosphate => 1-tetradecanoyl-sn-glycerol 3-phosphate + H+ + Tetradecanoate (n-C14:0)  (periplasm)

70. Lysophospholipase L1 (2-acylglycerophosphotidate, n-C14:0) (periplasm) (LPLIPAL1A140pp), EC 3.1.1.5
   1-tetradecanoyl-sn-glycerol 3-phosphate + H2O => Glycerol 3-phosphate + H+ + Tetradecanoate (n-C14:0)  (periplasm)
   Genes: WP_059075677.1

71. Phospholipase A2 (phosphatidate, n-C14:1) (periplasm) (PLIPA2A141pp), EC 3.1.1.4
   H2O + 1,2-ditetradec-7-enoyl-sn-glycerol 3-phosphate => 1-tetradec-7-enoyl-sn-glycerol 3-phosphate + H+ + Tetradecenoate (n-C14:1)  (periplasm)

72. Lysophospholipase L1 (2-acylglycerophosphotidate, n-C14:1) (periplasm) (LPLIPAL1A141pp), EC 3.1.1.5
   1-tetradec-7-enoyl-sn-glycerol 3-phosphate + H2O => Glycerol 3-phosphate + H+ + Tetradecenoate (n-C14:1)  (periplasm)
   Genes: WP_059075677.1

73. Phospholipase A2 (phosphatidate, n-C16:0) (periplasm) (PLIPA2A160pp), EC 3.1.1.4
   H2O + 1,2-dihexadecanoyl-sn-glycerol 3-phosphate => 1-hexadecanoyl-sn-glycerol 3-phosphate + H+ + Hexadecanoate (n-C16:0)  (periplasm)

74. Lysophospholipase L1 (2-acylglycerophosphotidate, n-C16:0) (periplasm) (LPLIPAL1A160pp), EC 3.1.1.5
   1-hexadecanoyl-sn-glycerol 3-phosphate + H2O => Glycerol 3-phosphate + H+ + Hexadecanoate (n-C16:0)  (periplasm)
   Genes: WP_059075677.1

75. Phospholipase A2 (phosphatidate, n-C16:1) (periplasm) (PLIPA2A161pp)
   H2O + 1,2-dihexadec-9-enoyl-sn-glycerol 3-phosphate => 1-hexadec-9-enoyl-sn-glycerol 3-phosphate + H+ + Hexadecenoate (n-C16:1)  (periplasm)

76. Lysophospholipase L1 (2-acylglycerophosphotidate, n-C16:1) (periplasm) (LPLIPAL1A161pp)
   1-hexadec-9-enoyl-sn-glycerol 3-phosphate + H2O => Glycerol 3-phosphate + H+ + Hexadecenoate (n-C16:1)  (periplasm)
   Genes: WP_059075677.1

77. Phospholipase A2 (phosphatidate, n-C18:0) (periplasm) (PLIPA2A180pp), EC 3.1.1.4
   H2O + 1,2-dioctadecanoyl-sn-glycerol 3-phosphate => 1-octadecanoyl-sn-glycerol 3-phosphate + H+ + Octadecanoate (n-C18:0)  (periplasm)

78. Lysophospholipase L1 (2-acylglycerophosphotidate, n-C18:0) (periplasm) (LPLIPAL1A180pp), EC 3.1.1.5
   1-octadecanoyl-sn-glycerol 3-phosphate + H2O => Glycerol 3-phosphate + H+ + Octadecanoate (n-C18:0)  (periplasm)
   Genes: WP_059075677.1

79. Phospholipase A2 (phosphatidate, n-C18:1) (periplasm) (PLIPA2A181pp)
   H2O + 1,2-dioctadec-11-enoyl-sn-glycerol 3-phosphate => 1-octadec-11-enoyl-sn-glycerol 3-phosphate + H+ + Octadecenoate (n-C18:1)  (periplasm)

80. Lysophospholipase L1 (2-acylglycerophosphotidate, n-C18:1) (periplasm) (LPLIPAL1A181pp)
   1-octadec-11-enoyl-sn-glycerol 3-phosphate + H2O => Glycerol 3-phosphate + H+ + Octadecenoate (n-C18:1)  (periplasm)
   Genes: WP_059075677.1

81. Phospholipase A2 (phosphatidylethanolamine, n-C12:0) (periplasm) (PLIPA2E120pp)
   H2O + Phosphatidylethanolamine (didodecanoyl, n-C12:0) => 1-Acyl-sn-glycero-3-phosphoethanolamine (n-C12:0) + Dodecanoate (n-C12:0) + H+  (periplasm)

82. Lysophospholipase L1 (2-acylglycerophosphoethanolamine, n-C12:0) (periplasm) (LPLIPAL1E120pp)
   1-Acyl-sn-glycero-3-phosphoethanolamine (n-C12:0) + H2O => Dodecanoate (n-C12:0) + Sn-Glycero-3-phosphoethanolamine + H+  (periplasm)
   Genes: WP_059075677.1

83. Phospholipase A2 (phosphatidylethanolamine, n-C14:0) (periplasm) (PLIPA2E140pp)
   H2O + Phosphatidylethanolamine (ditetradecanoyl, n-C14:0) => 1-Acyl-sn-glycero-3-phosphoethanolamine (n-C14:0) + H+ + Tetradecanoate (n-C14:0)  (periplasm)

84. Lysophospholipase L1 (2-acylglycerophosphoethanolamine, n-C14:0) (periplasm) (LPLIPAL1E140pp)
   1-Acyl-sn-glycero-3-phosphoethanolamine (n-C14:0) + H2O => Sn-Glycero-3-phosphoethanolamine + H+ + Tetradecanoate (n-C14:0)  (periplasm)
   Genes: WP_059075677.1

85. Phospholipase A2 (phosphatidylethanolamine, n-C14:1) (periplasm) (PLIPA2E141pp)
   H2O + Phosphatidylethanolamine (ditetradec-7-enoyl, n-C14:1) => 1-Acyl-sn-glycero-3-phosphoethanolamine (n-C14:1) + H+ + Tetradecenoate (n-C14:1)  (periplasm)

86. Lysophospholipase L1 (2-acylglycerophosphoethanolamine, n-C14:1) (periplasm) (LPLIPAL1E141pp)
   1-Acyl-sn-glycero-3-phosphoethanolamine (n-C14:1) + H2O => Sn-Glycero-3-phosphoethanolamine + H+ + Tetradecenoate (n-C14:1)  (periplasm)
   Genes: WP_059075677.1

87. Phospholipase A2 (phosphatidylethanolamine, n-C16:0) (periplasm) (PLIPA2E160pp)
   H2O + Phosphatidylethanolamine (dihexadecanoyl, n-C16:0) => 1-Acyl-sn-glycero-3-phosphoethanolamine (n-C16:0) + H+ + Hexadecanoate (n-C16:0)  (periplasm)

88. Lysophospholipase L1 (2-acylglycerophosphoethanolamine, n-C16:0) (periplasm) (LPLIPAL1E160pp)
   1-Acyl-sn-glycero-3-phosphoethanolamine (n-C16:0) + H2O => Sn-Glycero-3-phosphoethanolamine + H+ + Hexadecanoate (n-C16:0)  (periplasm)
   Genes: WP_059075677.1

89. Phospholipase A2 (phosphatidylethanolamine, n-C16:1) (periplasm) (PLIPA2E161pp)
   H2O + Phosphatidylethanolamine (dihexadec-9enoyl, n-C16:1) => 1-Acyl-sn-glycero-3-phosphoethanolamine (n-C16:1) + H+ + Hexadecenoate (n-C16:1)  (periplasm)

90. Lysophospholipase L1 (2-acylglycerophosphoethanolamine, n-C16:1) (periplasm) (LPLIPAL1E161pp)
   1-Acyl-sn-glycero-3-phosphoethanolamine (n-C16:1) + H2O => Sn-Glycero-3-phosphoethanolamine + H+ + Hexadecenoate (n-C16:1)  (periplasm)
   Genes: WP_059075677.1

91. Phospholipase A2 (phosphatidylethanolamine, n-C18:0) (periplasm) (PLIPA2E180pp)
   H2O + Phosphatidylethanolamine (dioctadecanoyl, n-C18:0) => 1-Acyl-sn-glycero-3-phosphoethanolamine (n-C18:0) + H+ + Octadecanoate (n-C18:0)  (periplasm)

92. Lysophospholipase L1 (2-acylglycerophosphoethanolamine, n-C18:0) (periplasm) (LPLIPAL1E180pp)
   1-Acyl-sn-glycero-3-phosphoethanolamine (n-C18:0) + H2O => Sn-Glycero-3-phosphoethanolamine + H+ + Octadecanoate (n-C18:0)  (periplasm)
   Genes: WP_059075677.1

93. Phospholipase A2 (phosphatidylethanolamine, n-C18:1) (periplasm) (PLIPA2E181pp)
   H2O + Phosphatidylethanolamine (dioctadec-11-enoyl, n-C18:1) => 1-Acyl-sn-glycero-3-phosphoethanolamine (n-C18:1) + H+ + Octadecenoate (n-C18:1)  (periplasm)

94. Lysophospholipase L1 (2-acylglycerophosphoethanolamine, n-C18:1) (periplasm) (LPLIPAL1E181pp)
   1-Acyl-sn-glycero-3-phosphoethanolamine (n-C18:1) + H2O => Sn-Glycero-3-phosphoethanolamine + H+ + Octadecenoate (n-C18:1)  (periplasm)
   Genes: WP_059075677.1

95. Phospholipase A2 (phosphatidylglycerol, n-C12:0) (periplasm) (PLIPA2G120pp)
   H2O + Phosphatidylglycerol (didodecanoyl, n-C12:0) => 1-Acyl-sn-glycero-3-phosphoglycerol (n-C12:0) + Dodecanoate (n-C12:0) + H+  (periplasm)

96. Lysophospholipase L1 (2-acylglycerophosphoglycerol, n-C12:0) (periplasm) (LPLIPAL1G120pp)
   1-Acyl-sn-glycero-3-phosphoglycerol (n-C12:0) + H2O => Dodecanoate (n-C12:0) + Glycerophosphoglycerol + H+  (periplasm)
   Genes: WP_059075677.1

97. Glycerophosphodiester phosphodiesterase (Glycerophosphoglycerol) (GPDDA4pp), EC 3.1.4.46
   Glycerophosphoglycerol + H2O => Glycerol + Glycerol 3-phosphate + H+  (periplasm)

98. Phospholipase A2 (phosphatidylglycerol, n-C14:0) (periplasm) (PLIPA2G140pp)
   H2O + Phosphatidylglycerol (ditetradecanoyl, n-C14:0) => 1-Acyl-sn-glycero-3-phosphoglycerol (n-C14:0) + H+ + Tetradecanoate (n-C14:0)  (periplasm)

99. Lysophospholipase L1 (2-acylglycerophosphoglycerol, n-C14:0) (periplasm) (LPLIPAL1G140pp)
   1-Acyl-sn-glycero-3-phosphoglycerol (n-C14:0) + H2O => Glycerophosphoglycerol + H+ + Tetradecanoate (n-C14:0)  (periplasm)
   Genes: WP_059075677.1

100. Phospholipase A2 (phosphatidylglycerol, n-C14:1) (periplasm) (PLIPA2G141pp)
   H2O + Phosphatidylglycerol (ditetradec-7-enoyl, n-C14:1) => 1-Acyl-sn-glycero-3-phosphoglycerol (n-C14:1) + H+ + Tetradecenoate (n-C14:1)  (periplasm)

101. Lysophospholipase L1 (2-acylglycerophosphoglycerol, n-C14:1) (periplasm) (LPLIPAL1G141pp)
   1-Acyl-sn-glycero-3-phosphoglycerol (n-C14:1) + H2O => Glycerophosphoglycerol + H+ + Tetradecenoate (n-C14:1)  (periplasm)
   Genes: WP_059075677.1

102. Phospholipase A2 (phosphatidylglycerol, n-C16:0) (periplasm) (PLIPA2G160pp)
   H2O + Phosphatidylglycerol (dihexadecanoyl, n-C16:0) => 1-Acyl-sn-glycero-3-phosphoglycerol (n-C16:0) + H+ + Hexadecanoate (n-C16:0)  (periplasm)

103. Lysophospholipase L1 (2-acylglycerophosphoglycerol, n-C16:0) (periplasm) (LPLIPAL1G160pp)
   1-Acyl-sn-glycero-3-phosphoglycerol (n-C16:0) + H2O => Glycerophosphoglycerol + H+ + Hexadecanoate (n-C16:0)  (periplasm)
   Genes: WP_059075677.1

104. Phospholipase A2 (phosphatidylglycerol, n-C16:1) (periplasm) (PLIPA2G161pp)
   H2O + Phosphatidylglycerol (dihexadec-9-enoyl, n-C16:1) => 1-Acyl-sn-glycero-3-phosphoglycerol (n-C16:1) + H+ + Hexadecenoate (n-C16:1)  (periplasm)

105. Lysophospholipase L1 (2-acylglycerophosphoglycerol, n-C16:1) (periplasm) (LPLIPAL1G161pp)
   1-Acyl-sn-glycero-3-phosphoglycerol (n-C16:1) + H2O => Glycerophosphoglycerol + H+ + Hexadecenoate (n-C16:1)  (periplasm)
   Genes: WP_059075677.1

106. Phospholipase A2 (phosphatidylglycerol, n-C18:0) (periplasm) (PLIPA2G180pp)
   H2O + Phosphatidylglycerol (dioctadecanoyl, n-C18:0) => 1-Acyl-sn-glycero-3-phosphoglycerol (n-C18:0) + H+ + Octadecanoate (n-C18:0)  (periplasm)

107. Lysophospholipase L1 (2-acylglycerophosphoglycerol, n-C18:0) (periplasm) (LPLIPAL1G180pp)
   1-Acyl-sn-glycero-3-phosphoglycerol (n-C18:0) + H2O => Glycerophosphoglycerol + H+ + Octadecanoate (n-C18:0)  (periplasm)
   Genes: WP_059075677.1

108. Phospholipase A2 (phosphatidylglycerol, n-C18:1) (periplasm) (PLIPA2G181pp)
   H2O + Phosphatidylglycerol (dioctadec-11-enoyl, n-C18:1) => 1-Acyl-sn-glycero-3-phosphoglycerol (n-C18:1) + H+ + Octadecenoate (n-C18:1)  (periplasm)

109. Lysophospholipase L1 (2-acylglycerophosphoglycerol, n-C18:1) (periplasm) (LPLIPAL1G181pp)
   1-Acyl-sn-glycero-3-phosphoglycerol (n-C18:1) + H2O => Glycerophosphoglycerol + H+ + Octadecenoate (n-C18:1)  (periplasm)
   Genes: WP_059075677.1

110. Sulfite reductase (SO3R)
   5 H+ + 3 Nicotinamide adenine dinucleotide - reduced + Sulfite => 3 H2O + Hydrogen sulfide + 3 Nicotinamide adenine dinucleotide  (cytosol)